Atrazine degradation - Cobetia sp. D5
KEGG pathway cobd00791
Organism: Cobetia sp. D5 (Prokaryotes > Bacteria > other Gammaproteobacteria > Cobetia)
Derived from the reference map by orthology, which does not show that the pathway is active here.
Only part of this genome's gene assignments is listed here.
Class: Metabolism > Xenobiotics biodegradation and metabolism

Reactions:
  Urea => CO2. Urea + H2O <=> CO2 + 2 Ammonia (R00131, EC 3.5.1.5). Catalysed by urease subunit alpha: ureC (U0O11_11170); urease subunit gamma: ureA (U0O11_11180).
  Urea-1-carboxylate => CO2. Urea-1-carboxylate + H2O <=> 2 CO2 + 2 Ammonia (R00005, EC 3.5.1.54). Catalysed by allophanate hydrolase: atzF (U0O11_06860).
  Urea => HCO3-. Urea + 2 H2O <=> HCO3- + 2 Ammonia (R13420, EC 3.5.1.5). Catalysed by urease subunit alpha: ureC; urease subunit gamma: ureA.
